One subsystem of 580026.0 (lanl/friendlyNets), a genome-scale metabolic model of Adlercreutzia mucosicola: 33 reactions and 23 genes.
The model file names no subsystems; reactions are grouped by the subsystem or pathway that their identifiers have in BiGG, VMH, KEGG or MetaCyc, so a group may be only a fragment of its pathway.

1. ATP:CMP phosphotransferase, EC 2.7.4.14, 2.7.4.25
   ATP + CMP + H+ <=> ADP + CDP  (cytosol)
   Genes: WP_028027166.1

2. ATP:CDP phosphotransferase, EC 2.7.4.6
   ATP + CDP <=> ADP + CTP  (cytosol)
   Genes: WP_028027118.1

3. 2'-Deoxyuridine 5'-triphosphate:oxydized-thioredoxin 2'-oxidoreductase, EC 1.17.4.2
   trdrd + CTP => trdox + H2O + dCTP  (cytosol)
   Genes: WP_028027478.1 or WP_028027636.1 or WP_235715560.1

4. ATP:dCDP phosphotransferase, EC 2.7.4.6
   dCDP + ATP <=> dCTP + ADP  (cytosol)
   Genes: WP_028027118.1

5. NADPH:oxidized-thioredoxin oxidoreductase, EC 1.6.4.5, 1.8.1.9
   NADPH + H+ + trdox <=> NADP + trdrd  (cytosol)
   Genes: WP_028026246.1

6. 2'-Deoxyuridine 5'-triphosphate:oxydized-thioredoxin 2'-oxidoreductase, EC 1.17.4.2
   UTP + trdrd => H2O + dUTP + trdox  (cytosol)
   Genes: WP_028027478.1 or WP_028027636.1 or WP_235715560.1

7. ATP:dUDP phosphotransferase, EC 2.7.4.6
   dUDP + ATP <=> dUTP + ADP  (cytosol)
   Genes: WP_028027118.1

8. dUTP nucleotidohydrolase, EC 3.6.1.19, 3.6.1.23
   H2O + dUTP => PPi + 2 H+ + dUMP  (cytosol)
   Genes: WP_028026323.1

9. ATP:dUMP phosphotransferase, EC 2.7.4.4, 2.7.4.9
   ATP + H+ + dUMP <=> ADP + dUDP  (cytosol)
   Genes: WP_257483012.1

10. 2'-Deoxyuridine 5'-monophosphate phosphohydrolase, EC 3.1.3.5
   H2O + dUMP => Deoxyuridine + Phosphate  (cytosol)
   Genes: WP_035022244.1 or WP_028026661.1

11. deoxyuridine:orthophosphate 2-deoxy-D-ribosyltransferase, EC 2.4.2.1, 2.4.2.23, 2.4.2.3
   Phosphate + Deoxyuridine <=> Uracil + deoxyribose-1-phosphate  (cytosol)
   Genes: WP_035021448.1

12. UMP:diphosphate phospho-alpha-D-ribosyltransferase, EC 2.4.2.9
   Uracil + PRPP => PPi + H+ + UMP  (cytosol)
   Genes: WP_016308900.1 and WP_028027240.1

13. Uridine 5'-monophosphate phosphohydrolase, EC 3.1.3.5
   H2O + UMP => Uridine + Phosphate  (cytosol)
   Genes: WP_035022244.1 or WP_028026661.1

14. ATP:UMP phosphotransferase, EC 2.7.4.14, 2.7.4.22, 2.7.4.4
   ATP + H+ + UMP <=> ADP + UDP  (cytosol)
   Genes: WP_028027806.1

15. 5,10-methylenetetrahydrofolate,NADPH:dUMP C-methyltransferase, EC 2.1.1.148
   5-10-Methylenetetrahydrofolate + dUMP + FADH2 => FAD + H+ + Tetrahydrofolate + dTMP  (cytosol)

16. Thymidylate 5'-phosphohydrolase, EC 3.1.3.35, 3.1.3.5
   dTMP + H2O => Thymidine + Phosphate  (cytosol)
   Genes: WP_035022244.1 or WP_028026661.1

17. ATP:dTMP phosphotransferase, EC 2.7.4.12, 2.7.4.13, 2.7.4.9
   ATP + H+ + dTMP <=> ADP + dTDP  (cytosol)
   Genes: WP_257483012.1

18. ATP:dTDP phosphotransferase, EC 2.7.4.6
   ATP + dTDP <=> ADP + TTP  (cytosol)
   Genes: WP_028027118.1

19. CTP diphosphohydrolase (diphosphate-forming), EC 3.6.1.-, 3.6.1.65, 3.6.1.8
   H2O + CTP => PPi + CMP + 2 H+  (cytosol)
   Genes: WP_051191119.1

20. ATP:2'-deoxy-5-hydroxymethylcytidine-5'-diphosphate phosphotransferase, EC 2.7.4.6
   2'-Deoxy-5-hydroxymethylcytidine-5'-diphosphate + ATP => 2'-Deoxy-5-hydroxymethylcytidine-5'-triphosphate + ADP  (cytosol)
   Genes: WP_028027118.1

21. ATP:dCMP phosphotransferase, EC 2.7.4.14, 2.7.4.25
   dCMP + ATP + H+ <=> ADP + dCDP  (cytosol)
   Genes: WP_028027166.1

22. 2'-Deoxycytidine 5'-monophosphate phosphohydrolase, EC 3.1.3.-, 3.1.3.5
   H2O + dCMP => Deoxycytidine + Phosphate  (cytosol)
   Genes: WP_035022244.1 or WP_028026661.1

23. dCMP aminohydrolase, EC 3.5.4.12
   H2O + H+ + dCMP => dUMP + NH3  (cytosol)
   Genes: WP_028027239.1

24. (S)-Dihydroorotate amidohydrolase, EC 3.5.2.3
   S-Dihydroorotate + H2O <=> N-Carbamoyl-L-aspartate + H+  (cytosol)
   Genes: WP_028026274.1

25. Cytidine-5'-monophosphate phosphohydrolase, EC 3.1.3.5, 3.1.3.91
   H2O + CMP => Cytidine + Phosphate  (cytosol)
   Genes: WP_035022244.1 or WP_028026661.1

26. Carbamoyl-phosphate:L-aspartate carbamoyltransferase, EC 2.1.3.2
   L-Aspartate + Carbamoylphosphate => Phosphate + H+ + N-Carbamoyl-L-aspartate  (cytosol)
   Genes: WP_016308899.1

27. (S)-dihydroorotate:NAD+ oxidoreductase, EC 1.3.1.14, 1.3.3.2
   NAD + S-Dihydroorotate <=> NADH + H+ + Orotate  (cytosol)
   Genes: WP_035021461.1 or WP_028026278.1

28. Orotidine-5'-phosphate:diphosphate phospho-alpha-D-ribosyl-transferase, EC 2.4.2.10
   Orotate + PRPP => PPi + H+ + Orotidylic acid  (cytosol)
   Genes: WP_028027316.1

29. orotidine-5'-phosphate carboxy-lyase (UMP-forming), EC 4.1.1.23
   Orotidylic acid + H+ => UMP + CO2  (cytosol)
   Genes: WP_028026280.1

30. ATP:UDP phosphotransferase, EC 2.7.4.6
   ATP + UDP <=> ADP + UTP  (cytosol)
   Genes: WP_028027118.1

31. Uridine triphosphate pyrophosphohydrolase, EC 3.6.1.19, 3.6.1.8
   H2O + UTP => PPi + 2 H+ + UMP  (cytosol)
   Genes: WP_051191119.1

32. UTP:L-glutamine amido-ligase (ADP-forming), EC 6.3.4.2
   H2O + ATP + L-Glutamine + UTP => ADP + Phosphate + L-Glutamate + CTP + 2 H+  (cytosol)
   Genes: WP_028027416.1

33. UTP:ammonia ligase(ADP-forming), EC 6.3.4.2
   ATP + NH3 + UTP => ADP + Phosphate + CTP + 2 H+  (cytosol)
   Genes: WP_028027416.1

Subsystem: Pyrimidine metabolism